One subsystem of Gut microbiome atlas model msp_0935, a genome-scale metabolic model of Peptostreptococcus anaerobius (metagenomic species pangenome msp_0935): 6 reactions.
The model file names no subsystems; reactions are grouped by the subsystem or pathway that their identifiers have in BiGG, VMH, KEGG or MetaCyc, so a group may be only a fragment of its pathway.

1. rxn00735, EC 1.1.1.85
   NADH + CO2 + 2-Oxobutyrate <-> NAD + D-erythro-3-Methylmalate  (cytosol)

2. rxn02751
   H2O + Citraconate <-> D-erythro-3-Methylmalate  (cytosol)

3. (R)-2-Methylmalate hydro-lyase, EC 4.2.1.35
   D-Citramalate <-> H2O + Citraconate  (cytosol)

4. 2-Isopropylmalate hydro-lyase, EC 4.2.1.33
   2-Isopropylmalate <-> H2O + 2-Isopropylmaleate  (cytosol)

5. 3-Isopropylmalate hydro-lyase, EC 4.2.1.33
   3-Isopropylmalate <-> H2O + 2-Isopropylmaleate  (cytosol)

6. 3-Isopropylmalate:NAD+ oxidoreductase, EC 1.1.1.85
   NAD + 3-Isopropylmalate <-> NADH + H+ + 2-isopropyl-3-oxosuccinate  (cytosol)

Subsystem: Valine, leucine and isoleucine biosynthesis